585528.19 (emmamglass/bacterialvaginosis_interactions): Exchange and demand reactions
Organism: Gardnerella vaginalis ATCC 14018 = JCM 11026
74 reactions.

Boundary reactions, extracellular, both ways: Mn2+; 3MOP; L-Malate; fructoselysine; Dethiobiotin; L-met-L-ala; L-ala-L-gln; UDP-N-acetylglucosamine; Co3+; Malonyl-CoA; Na+; tetracosanoate; Celloheptaose; Ca2+; L-Prolinylglycine; Mg; Acetyl-ACP; dAMP; L-ala-L-leu; Quinolinate; Citrate; Catechol; 5-Methyltetrahydrofolate; Farnesylfarnesylgeraniol; FADH2; TPP; Farnesyldiphosphate; Ala-Ala; Trithionate; Supraene; hexadecanoyl-acp; Oxaloacetate; L-alanine-D-glutamate-meso-2,6-diaminoheptanedioate-D-alanine; Selenocysteine; Selenite; Selenate; Cl-; 3-Methyl-2-oxobutanoate; fe3; Sphinganine 1-phosphate; Tetrathionate; Tetradecenoyl-CoA; L-ala-L-his; K+; methymenaquinol 7; H2O; Sulfite; Cytochrome c3+; H+; Ubiquinol-8; L-Alanine; L-Arginine; L-Asparagine; L-Aspartate; L-Cysteine; L-Glutamine; L-Glutamate; Glycine; L-Histidine; L-Isoleucine; L-Leucine; L-Lysine; L-Methionine; L-Phenylalanine; L-Proline; L-Serine; L-Threonine; L-Tryptophan; L-Tyrosine; L-Valine; D-Glucose; Co2+; Fe2+.

Boundary reactions, cytosol, leaves the system: Biomass.